A KEGG organism pathway
Organism: Agrococcus sp. SL85 (Prokaryotes > Bacteria > Actinomycetota > Agrococcus)
The steps and any description are KEGG's general ones. This genome's genes are matched to them by orthology.
Only part of this genome's gene assignments is listed here.

## Reactions
Glycerone phosphate => D-Glyceraldehyde 3-phosphate. D-Glyceraldehyde 3-phosphate <=> Glycerone phosphate (R01015, EC 5.3.1.1). Catalysed by triosephosphate isomerase (TIM): tpiA (OVA14_11395).

This pathway is Inositol phosphate metabolism - Agrococcus sp. SL85.
KEGG pathway agrs00562
Class: Metabolism > Carbohydrate metabolism
